One subsystem of AGORA 1.03 Paracoccus yeei ATCC BAA-599, a genome-scale metabolic model of Paracoccus yeei ATCC BAA-599: 6 reactions and 21 genes.

- ATP + H+ + propionate => Propinol adenylate + Diphosphate in the cytosol. Propanoate:CoA ligase (AMP-forming) irreversible, encoded by g.242186.CDS.4064 or g.242186.CDS.2750 or g.242186.CDS.764 or g.242186.CDS.1749 or g.242186.CDS.4121 or g.242186.CDS.605.
- Propinol adenylate + CoA <=> AMP + H+ + Propanoyl-CoA in the cytosol. Propinol Adenylate:Coa Ligase (AMP-Forming) Ec:6.2.1.17 Ec:6.2.1.1, encoded by g.242186.CDS.605 or g.242186.CDS.4121 or g.242186.CDS.1749 or g.242186.CDS.764 or g.242186.CDS.2750 or g.242186.CDS.4064.
- D-Glyceraldehyde + H2O + NAD+ <=> D-glycerate + 2 H+ + NADH in the cytosol. D-Glyceraldehyde:NAD+ Oxidoreductase Ec:1.2.1.3, encoded by g.242186.CDS.3435 or g.242186.CDS.4110 or g.242186.CDS.4184 or g.242186.CDS.2138 or g.242186.CDS.839 or g.242186.CDS.2600 or g.242186.CDS.4062 or g.242186.CDS.3506 or g.242186.CDS.3634 or g.242186.CDS.3801.
- ATP + D-glycerate => 3-Phospho-D-glycerate + ADP + H+ in the cytosol. ATP:(R)-Glycerate 3-Phosphotransferase Ec:2.7.1.31, encoded by (g.242186.CDS.1020 or g.242186.CDS.1401) or g.242186.CDS.1064 or g.242186.CDS.424.
- Isocitrate + NADP+ <=> oxalatosuccinate(3-) + H+ + NADPH in the cytosol. Isocitrate:NADP+ Oxidoreductase (Decarboxylating) Ec:1.1.1.42, encoded by g.242186.CDS.429.
- oxalatosuccinate(3-) + H+ => 2-Oxoglutarate + CO2 in the cytosol. Oxalosuccinate:NADP+ Oxidoreductase (Decarboxylating) Ec:1.1.1.42, encoded by g.242186.CDS.429.

Subsystem: Unassigned